Cyanoamino acid metabolism in an organism or community that the file does not name
Subsystem of newmethylococcus (xinlia/BuildGEM), a genome-scale metabolic model of an organism or community that the file does not name. It holds 10 reactions and 3 genes.

reaction | equation | compartment | EC | gene rule | PMID
beta-D-glucoside glucohydrolase | H2O + Linamarin => Beta-D-Glucose + 2-Hydroxyisobutyronitrile | cytoplasm | 3.2.1.21 | MCA1578 | -
beta-D-glucoside glucohydrolase | H2O + Lotaustralin => Beta-D-Glucose + 2-Hydroxy-2-methylbutanenitrile | cytoplasm | 3.2.1.21 | MCA1578 | -
beta-D-glucoside glucohydrolase | H2O + (S)-4-Hydroxymandelonitrile beta-D-glucoside => Beta-D-Glucose + (S)-4-Hydroxymandelonitrile | cytoplasm | 3.2.1.21 | MCA1578 | -
gamma-glutamyl-beta-aminopropiononitrile amidohydrolase | L-Glutamic acid + Beta-Aminopropionitrile => H2O + gamma-Glutamyl-3-aminopropiononitrile | cytoplasm | 2.3.2.2 | MCA2148 | -
(5-glutamyl)-peptide:amino-acid 5-glutamyltransferase | L-Glutamic acid + L-beta-Cyanoalanine => H2O + Gamma-Glutamyl-beta-cyanoalanine | cytoplasm | 2.3.2.2 | MCA2148 | -
alpha-Aminopropiononitrile aminohydrolase | 2 H2O + Alpha-Aminopropiononitrile => Ammonia + Alanine | cytoplasm | 3.5.5.1 | MCA0381 | -
amygdalin beta-glucosidase | H2O + Amygdalin => D-Glucose + Prunasin | cytoplasm | 3.2.1.21 | MCA1578 | -
(R)-Prunasin beta-D-glucohydrolase | H2O + Prunasin => D-Glucose + Mandelonitrile | cytoplasm | 3.2.1.21 | MCA1578 | -
gamma-Amino-gamma-cyanobutanoate aminohydrolase | 2 H2O + 4-Amino-4-cyanobutanoic acid => Ammonia + Glutaminic acid | cytoplasm | 3.5.5.1 | MCA0381 | -
cellobiose glucohydrolase | H2O + 1-beta-D-Glucopyranosyl-4-D-glucopyranose => 2 Beta-D-Glucose | cytoplasm | 3.2.1.21 | MCA1578 | -

Genes: MCA1578, MCA2148, MCA0381